Glucosinolate biosynthesis in Schizosaccharomyces pombe (strain 972 / ATCC 24843)
Subsystem of Path2Models BMID000000140858, a genome-scale metabolic model of Schizosaccharomyces pombe (strain 972 / ATCC 24843). It holds 3 reactions and 1 gene.
The model assigns no subsystems; reactions are grouped by the KEGG pathway of their KEGG reaction, so a group may be only a fragment of its pathway. Arrows are two-way because the pipeline did not curate directions.

reaction | equation | compartment | EC | gene rule | PMID
MNXR32586_i: L-Valine:2-oxoglutarate aminotransferase | 3-methyl-2-oxobutanoate + L-glutamate ⇌ L-valine zwitterion + 2-oxoglutarate | intracellular | 2.6.1.42, 2.6.1.6 | eca39 | -
MNXR31743_i: L-Isoleucine:2-oxoglutarate aminotransferase | 2-oxoglutarate + L-isoleucine zwitterion ⇌ (S)-3-methyl-2-oxovalerate + L-glutamate | intracellular | 2.6.1.42, 2.6.1.67 | eca39 | -
MNXR31792_i: L-Leucine:2-oxoglutarate aminotransferase | 4-methyl-2-oxopentanoate + L-glutamate ⇌ L-leucine zwitterion + 2-oxoglutarate | intracellular | 2.6.1.42, 2.6.1.6, 2.6.1.67 | eca39 | -